One subsystem of AGORA2 Escherichia coli BW2952, a genome-scale metabolic model of Escherichia coli BW2952, version 2.01: 18 reactions and 27 genes.

reaction | equation | compartment | EC | gene rule | PMID
5-Hydroxy-L-Tryptophan Decarboxy-Lyase | 5-hydroxy-L-tryptophan + H+ => CO2 + Serotonin | cytosol | 4.1.1.28 | WP_001005586.1 or BWG_RS20015 | -
5-Hydroxykynurenamine Decarboxy-Lyase | 5-hydroxykynurenine + H+ => 5-Hydroxykynurenamine + CO2 | cytosol | 4.1.1.28 | WP_001005586.1 or BWG_RS20015 | -
Acetyl Coenzyme A C-Acetyltransferase | 2 Acetyl-CoA <=> Acetoacetyl-CoA + CoA | cytosol | 2.3.1.9 | (WP_000438725.1 or BWG_RS19430 or BWG_RS11655 or BWG_RS11050 or WP_000531952.1) or (BWG_RS19430 or WP_000786547.1 or BWG_RS11050 or BWG_RS14250 or WP_000656030.1 or BWG_RS11655) | -
anthranilate synthase | chorismate + L-glutamine => anthranilate + L-glutamate + H+ + Pyruvate | cytosol | 4.1.3.27 | 595496.3.1198_2_5.peg or 595496.3.1199_1.peg | -
anthranilate phosphoribosyltransferase | anthranilate + 5-Phospho-alpha-D-ribose 1-diphosphate => Diphosphate + N-(5-Phospho-D-ribosyl)anthranilate | cytosol | 2.4.2.18 | 595496.3.1198_2_5.peg | -
phosphoribosylanthranilate isomerase | N-(5-Phospho-D-ribosyl)anthranilate <=> 1-(2-Carboxyphenylamino)-1-deoxy-D-ribulose 5-phosphate | cytosol | 5.3.1.24 | 595496.3.1197_9_6.peg | -
indole-3-glycerol-phosphate synthase | 1-(2-Carboxyphenylamino)-1-deoxy-D-ribulose 5-phosphate + H+ => C-(3-Indolyl)-glycerol 3-phosphate + CO2 + H2O | cytosol | 4.1.1.48 | 595496.3.1197_9_6.peg | -
tryptophan synthase (indoleglycerol phosphate) | C-(3-Indolyl)-glycerol 3-phosphate + L-serine => Glyceraldehyde 3-phosphate + H2O + L-tryptophan | cytosol | 4.2.1.20 | 595496.3.1195_10.peg or 595496.3.1196_11.peg or 595496.3.4093_11.peg | -
(1S,2R)-1-C-(indol-3-yl)glycerol 3-phosphate | C-(3-Indolyl)-glycerol 3-phosphate <=> Glyceraldehyde 3-phosphate + Indole | cytosol | 4.2.1.20 | (BWG_RS06020 and (BWG_RS20760 or BWG_RS06025)) or BWG_RS01435 | -
tryptophan synthase (indole) | Indole + L-serine => H2O + L-tryptophan | cytosol | 4.2.1.122, 4.2.1.20 | (BWG_RS06020 and (BWG_RS06025 or BWG_RS20760)) or BWG_RS01435 | -
L-Tryptophan Decarboxy-Lyase | H+ + L-tryptophan => CO2 + Tryptamine | cytosol | 4.1.1.28 | BWG_RS20015 or WP_001005586.1 | -
Tryptophan 2-monooxygenase | O2 + L-tryptophan => CO2 + H2O + Indole-3-acetamide | cytosol | 1.13.12.3 | - | -
Tryptophanase (L-tryptophan) irreversible | H2O + L-tryptophan => Indole + Ammonium + Pyruvate | cytosol | - | - | -
anthranilate synthase 2 | chorismate + Ammonium => anthranilate + H2O + H+ + Pyruvate | cytosol | 4.1.3.27 | BWG_RS06035 and BWG_RS06040 | -
5-(2-Formylethyl)-4,6-dihydroxypicolinate: NADP+ Oxidoreductase | 5-(beta-Formylethyl)-4,6-dihydroxypicolinate + H2O + NADP+ <=> 5-(beta-Carboxyethyl)-4,6-dihydroxypicolinate + 2 H+ + NADPH | cytosol | - | BWG_RS17245 or WP_000799956.1 | -
5-(2-Formylethyl)-4,6-dihydroxypicolinate: NAD+ Oxidoreductase | 5-(beta-Formylethyl)-4,6-dihydroxypicolinate + H2O + NAD+ <=> 5-(beta-Carboxyethyl)-4,6-dihydroxypicolinate + 2 H+ + NADH | cytosol | - | BWG_RS17245 or WP_000799956.1 | -
Catalase | 2 3-hydroxyanthranilate + 4 O2 => Cinnavalininate + 2 Hydrogen peroxide + 4 H+ + 2 superoxide | cytosol | 1.11.1.6 | BWG_RS19945 or BWG_RS08520 | -
Picolinic Acid Decarboxylase | cis,cis-2-amino-3-(3-oxoprop-1-enyl)but-2-enedioate + H+ => 2-aminomuconate 6-semialdehyde(1-) + CO2 | cytosol | 4.1.1.45 | WP_001265681.1 | -

Genes: WP_001005586.1, BWG_RS20015, WP_000438725.1, BWG_RS19430, BWG_RS11655, BWG_RS11050, WP_000531952.1, WP_000786547.1, BWG_RS14250, WP_000656030.1, 595496.3.1198_2_5.peg, 595496.3.1199_1.peg, BWG_RS06035, BWG_RS06040, BWG_RS17245, WP_000799956.1, BWG_RS19945, BWG_RS08520, 595496.3.1197_9_6.peg, WP_001265681.1, 595496.3.1195_10.peg, 595496.3.1196_11.peg, 595496.3.4093_11.peg, BWG_RS06020, BWG_RS06025, BWG_RS20760, BWG_RS01435

Subsystem: Tryptophan metabolism